Escherichia_coli_W3110_SEED_model (yw595/SEED), a genome-scale metabolic model of Escherichia coli str. K-12 substr. W3110: subsystems with one or two reactions

Ribitol, Xylitol, Arabitol, Mannitol and Sorbitol utilization
- ATP + D-Lyxulose ⇌ ADP + D-Xylulose5-phosphate in the cytosol. ATP:D-xylulose 5-phosphotransferase (EC 2.7.1.17), encoded by peg.3564.

CMP-N-acetylneuraminate Biosynthesis
- H2O + UDP-N-acetylglucosamine ⇌ UDP + N-Acetyl-D-mannosamine in the cytosol. UDP-N-acetyl-D-glucosamine 2-epimerase (EC 5.1.3.14), encoded by peg.3347.
- ATP + N-Acetyl-D-mannosamine ⇌ ADP + N-Acetylmannosamine 6-phosphate in the cytosol. ATP:N-acyl-D-mannosamine 6-phosphotransferase (EC 2.7.1.60), encoded by peg.3100.

Dihydroxyacetone kinases
- Phosphoenolpyruvate + Glycerone ⇌ Pyruvate + Glycerone-phosphate in the cytosol. Phosphoenolpyruvate:glycerone phosphotransferase (EC 2.7.1.121), encoded by peg.1159 and peg.1160 and peg.1161 and peg.2345 and peg.2319 and peg.2346 and peg.3198.

Colanic acid biosynthesis
- GDP-mannose → H2O + GDP-4-dehydro-D-rhamnose in the cytosol. GDPmannose 4,6-hydro-lyase (EC 4.2.1.47), encoded by peg.1989.
- NADP + GDP-L-fucose ⇌ NADPH + H+ + GDP-4-dehydro-D-rhamnose in the cytosol. GDP-L-fucose:NADP+ 4-oxidoreductase (3,5-epimerizing) (EC 1.1.1.271), encoded by peg.1988.

Methicillin resistance in Staphylococci
- ATP + meso-2,6-Diaminopimelate + UDP-N-acetylmuramoyl-L-alanyl-D-glutamate → ADP + Phosphate + H+ + UDP-N-acetylmuramoyl-L-alanyl-D-gamma-glutamyl-meso-2-6-diaminopimelate in the cytosol. UDP-N-acetylmuramoyl-L-alanyl-D-glutamate:meso-2,6- (EC 6.3.2.13), encoded by peg.84.

Xylose utilization
- Xylose ⇌ D-Lyxulose in the cytosol. D-Xylose ketol-isomerase (EC 5.3.1.5), encoded by peg.3563.

Inositol catabolism
- H2O + Inositol 3-phosphate → Phosphate + H+ + L-Inositol in the cytosol. 1D-myo-Inositol 3-phosphate phosphahydrolase (EC 3.1.3.25), encoded by peg.2455.
- H2O + Inositol 4-phosphate → Phosphate + H+ + L-Inositol in the cytosol. myo-Inositol 4-phosphate phosphahydrolase (EC 3.1.3.25), encoded by peg.2455.

Glycolate, glyoxylate interconversions
- H2O + NAD + Glycolaldehyde ⇌ NADH + 2 H+ + Glycolate in the cytosol. glycolaldehyde:NAD+ oxidoreductase (EC 1.2.1.21), encoded by peg.1376.
- H2O + 2-Phosphoglycolate → Phosphate + H+ + Glycolate in the cytosol. 2-Phosphoglycolate phosphohydrolase (EC 3.1.3.18), encoded by peg.3741.

Mannitol Utilization
- NAD + D-mannitol-1-phosphate ⇌ NADH + H+ + D-fructose-6-phosphate in the cytosol. D-Mannitol-1-phosphate:NAD+ 5-oxidoreductase (EC 1.1.1.17), encoded by peg.3528.

Siderophore enterobactin biosynthesis and ferric enterbactin transport
- Chorismate ⇌ Isochorismate in the cytosol. Chorismate hydroxymutase (EC 5.4.4.2), encoded by (peg.2199) or (peg.576).
- NAD + 2,3-Dihydroxy-2,3-dihydrobenzoate ⇌ NADH + H+ + 2,3-Dihydroxybenzoate in the cytosol. 2,3-dihydro-2,3-dihydroxybenzoate:NAD+ oxidoreductase (EC 1.3.1.28), encoded by peg.579.

Lysine degradation
- L-Lysine + H+ → CO2 + Cadaverine in the cytosol. L-Lysine carboxy-lyase (EC 4.1.1.18), encoded by (peg.182) or (peg.3969).

Valine degradation
- H2O + Methacrylyl-CoA ⇌ (S)-3-Hydroxyisobutyryl-CoA in the cytosol. (S)-3-Hydroxyisobutyryl-CoA hydro-lyase (EC 4.2.1.17), encoded by (peg.2277) or (peg.3292).
- NAD + 3-Hydroxyisobutyrate ⇌ NADH + H+ + 3-Oxo-2-methylpropanoate in the cytosol. 3-Hydroxy-2-methylpropanoate:NAD+ oxidoreductase (EC 1.1.1.31), encoded by (peg.2277) or (peg.3292).

Fructose utilization
- ATP + D-fructose-1-phosphate ⇌ ADP + D-fructose-1,6-bisphosphate in the cytosol. ATP:D-fructose-1-phosphate 6-phosphotransferase (EC 2.7.1.56), encoded by peg.2101.

L-Arabinose utilization
- L-Arabinose ⇌ L-Ribulose in the cytosol. L-Arabinose ketol-isomerase (EC 5.3.1.4), encoded by peg.62.
- ATP + L-Ribulose ⇌ ADP + L-ribulose-5-phosphate in the cytosol. ATP:L-ribulose 5-phosphotransferase (EC 2.7.1.16), encoded by peg.63.

Protein Acetylation and Deacetylation in Bacteria
- ATP + CoA + Acetate + H+ ⇌ PPi + AMP + Acetyl-CoA in the cytosol. Acetate:CoA ligase (AMP-forming) (EC 6.2.1.1), encoded by peg.3906.

Biphenyl Degradation
- H2O + Oxopent-4-enoate → 4-Hydroxy-2-oxovalerate in the cytosol. 2-oxopent-4-enoate hydratase (EC 4.2.1.80), encoded by peg.338.
- Pyruvate + Acetaldehyde ⇌ 4-Hydroxy-2-oxovalerate in the cytosol. 4-hydroxy-2-oxopentanoate pyruvate-lyase (EC 4.1.3.39), encoded by peg.340.

Di-Inositol-Phosphate biosynthesis
- H2O + Inositol 1-phosphate → Phosphate + H+ + L-Inositol in the cytosol. myo-Inositol 1-phosphate phosphahydrolase (EC 3.1.3.25), encoded by peg.2455.

Protection from Reactive Oxygen Species
- 2 O2- → O2 + H2O2 in the cytosol. Superoxide:superoxide oxidoreductase (EC 1.15.1.1), encoded by (peg.1614) or (peg.3236) or (peg.1604).
- 2 H2O2 → 2 H2O + O2 in the cytosol. hydrogen-peroxide:hydrogen-peroxide oxidoreductase (EC 1.11.1.21, 1.11.1.6), encoded by (peg.1687) or (peg.3203).

Leucine Degradation and HMG-CoA Metabolism
- 2-Oxoglutarate + L-Leucine ⇌ L-Glutamate + 4MOP in the cytosol. L-Leucine:2-oxoglutarate aminotransferase (EC 2.6.1.6), encoded by peg.3362.

Sucrose utilization
- ATP + D-Fructose ⇌ ADP + D-fructose-6-phosphate in the cytosol. ATP:D-fructose 6-phosphotransferase (EC 2.7.1.1), encoded by peg.3261.

Aromatic amino acid degradation
- H2O + L-Tryptophan → NH3 + Pyruvate + indol in the cytosol. L-Tryotophan indole-lyase (deaminating) (EC 4.1.99.1), encoded by peg.3419.

Chitin and N-acetylglucosamine utilization
- H2O + N-Acetyl-D-glucosamine 6-phosphate ⇌ Acetate + D-Glucosamine phosphate in the cytosol. N-Acetyl-D-glucosamine-6-phosphate amidohydrolase (EC 3.5.1.25), encoded by peg.651.

Threonine anaerobic catabolism gene cluster
- CoA + 2-Oxobutyrate ⇌ Formate + Propionyl-CoA in the cytosol. Acetyl-CoA:formate C-acetyltransferase (EC 2.3.1.54), encoded by (peg.2997) or (peg.3195) or (peg.790) or (peg.869).
- ATP + H+ + Propionate ⇌ ADP + Propionyl phosphate in the cytosol. ATP:acetate phosphotransferase (EC 2.7.2.1), encoded by (peg.2232) or (peg.2999).

Hexitol degradation
- NAD + Sorbitol 6-phosphate ⇌ NADH + H+ + D-fructose-6-phosphate in the cytosol. D-sorbitol-6-phosphate:NAD 2-oxidoreductase (EC 1.1.1.140), encoded by peg.2608.
- ATP + D-fructose-6-phosphate ⇌ ADP + D-fructose-1,6-bisphosphate in the cytosol. ATP:D-fructose-6-phosphate 1-phosphotransferase (EC 2.7.1.11), encoded by (peg.1678) or (peg.3229).

Calvin-Benson cycle
- Sedoheptulose 1,7-bisphosphate ⇌ Glycerone-phosphate + D-Erythrose4-phosphate in the cytosol. Sedoheptulose 1,7-bisphosphate D-glyceraldehyde-3-phosphate-lyase (EC 4.1.2.13), encoded by (peg.2031) or (peg.2819).

Glyoxylate bypass
- 4-Hydroxy-2-oxoglutarate ⇌ Pyruvate + Glyoxalate in the cytosol. 4-Hydroxy-2-oxoglutarate glyoxylate-lyase (EC 4.1.3.16), encoded by peg.1806.
- H2O + Acetyl-CoA + Glyoxalate → CoA + H+ + L-Malate in the cytosol. L-Malate glyoxylate-lyase (CoA-acetylating) (EC 4.1.3.2), encoded by (peg.2866) or (peg.3851).

Pyruvate:ferredoxin oxidoreductase
- CO2 + Acetyl-CoA + H+ + Reducedferredoxin ⇌ CoA + Pyruvate + Oxidizedferredoxin in the cytosol. rxn05938 (EC 1.2.7.1), encoded by peg.1340.

Respiratory dehydrogenases 1
- 2 Cytochrome c3+ + L-Lactate ⇌ Pyruvate + 2 H+ + 2 Cytochrome c2+ in the cytosol. (S)-Lactate:ferricytochrome-c 2-oxidoreductase (EC 1.1.2.3), encoded by peg.3522.
- 2 Cytochrome c3+ + D-Lactate ⇌ Pyruvate + 2 H+ + 2 Cytochrome c2+ in the cytosol. (R)-Lactate:ferricytochrome-c 2-oxidoreductase (EC 1.1.2.4), encoded by peg.2066.

Lipid A-Ara4N pathway ( Polymyxin resistance )
- H2O + 2 NAD + UDP-glucose ⇌ 2 NADH + 3 H+ + UDPglucuronate in the cytosol. UDPglucose:NAD+ oxidoreductase (EC 1.1.1.22), encoded by peg.1965.

Glu-tRNA(Gln) transamidation
- ATP + L-Glutamate + H+ + tRNA-Glu → PPi + AMP + L-Glutamyl-tRNA-Glu in the cytosol. L-Glutamate:tRNA(Glu) ligase (AMP-forming) (EC 6.1.1.24), encoded by peg.2333.

Choline and Betaine Uptake and Betaine Biosynthesis
- H2O + NADP + Betaine aldehyde ⇌ NADPH + 2 H+ + BET in the cytosol. p-Cumic alcohol:NADP+ oxidoreductase (EC 1.2.1.8), encoded by peg.301.
- H2O + NAD + Betaine aldehyde ⇌ NADH + 2 H+ + BET in the cytosol. p-cumic alcohol:NAD+ oxidoreductase (EC 1.2.1.8), encoded by peg.301.

Chorismate Synthesis
- Chorismate → Prephenate in the cytosol. Chorismate pyruvatemutase (EC 5.4.99.5), encoded by peg.2516 and peg.2517.

Pyruvate Alanine Serine Interconversions
- D-Serine → NH3 + Pyruvate in the cytosol. D-serine ammonia-lyase (EC 4.3.1.18), encoded by peg.2302.
- L-Serine → NH3 + Pyruvate in the cytosol. L-serine ammonia-lyase (EC 4.3.1.15), encoded by (peg.2699) or (peg.1769).

tRNA modification Archaea Henri
- H2O + GTP → Formate + H+ + 7,8-Dihydroneopterin 3'-triphosphate in the cytosol. GTP 7,8-8,9-dihydrolase (EC 3.5.4.16), encoded by peg.2086.

Propionyl-CoA to Succinyl-CoA Module
- L-methylmalonyl-CoA ⇌ Succinyl-CoA in the cytosol. (R)-2-Methyl-3-oxopropanoyl-CoA CoA-carbonylmutase (EC 5.4.99.2), encoded by peg.2811.

Teichoic and lipoteichoic acids biosynthesis
- H2O + Bactoprenyl diphosphate → Phosphate + H+ + Undecaprenylphosphate in the cytosol. Undecaprenyl-diphosphate phosphohydrolase (EC 3.6.1.27), encoded by peg.2943.

D-ribose utilization
- ATP + D-Ribose ⇌ ADP + ribose-5-phosphate in the cytosol. ATP:D-ribose 5-phosphotransferase (EC 2.7.1.15), encoded by peg.3371.
- ribose-5-phosphate ⇌ D-Ribulose5-phosphate in the cytosol. D-Ribose-5-phosphate ketol-isomerase (EC 5.3.1.6), encoded by (peg.2808) or (peg.3928).

Fermentations: Lactate
- NAD + D-Lactate ⇌ NADH + Pyruvate + H+ in the cytosol. (R)-Lactate:NAD+ oxidoreductase (EC 1.1.1.28), encoded by peg.1343.

One-carbon metabolism by tetrahydropterines
- H2O + 10-Formyltetrahydrofolate → Formate + H+ + Tetrahydrofolate in the cytosol. 10-Formyltetrahydrofolate amidohydrolase (EC 3.5.1.10), encoded by peg.1194.
- ATP + 5-Formyltetrahydrofolate → ADP + Phosphate + 5-10-Methenyltetrahydrofolate in the cytosol. 5-Formyltetrahydrofolate cyclo-ligase (ADP-forming) (EC 6.3.3.2), encoded by peg.2806.

N-linked Glycosylation in Bacteria
- UDP-glucose ⇌ UDP-galactose in the cytosol. UDPglucose 4-epimerase (EC 5.1.3.2), encoded by peg.726.

Entner-Doudoroff Pathway
- H2O + Glucose-1-phosphate → Phosphate + D-Glucose + H+ in the cytosol. D-Glucose-1-phosphate phosphohydrolase (EC 3.1.3.10), encoded by peg.969.

Fructooligosaccharides(FOS) and Raffinose Utilization
- H2O + Melibiose ⇌ D-Glucose + Galactose in the cytosol. alpha-D-Glucoside glucohydrolase (EC 3.2.1.22), encoded by peg.3956.

Phenylalanine synthesis
- H+ + Prephenate → H2O + CO2 + Phenylpyruvate in the cytosol. Prephenate hydro-lyase (decarboxylating) (EC 4.2.1.91), encoded by peg.2516.

Glycerolipid and Glycerophospholipid Metabolism in Bacteria
- ATP + Glycerate ⇌ ADP + 3-Phosphoglycerate in the cytosol. ATP:(R)-glycerate 3-phosphotransferase (EC 2.7.1.31), encoded by (peg.3006) or (peg.498).
- NAD + Glycerol ⇌ NADH + H+ + D-Glyceraldehyde in the cytosol. Glycerol:NAD+ oxidoreductase (EC 1.1.1.2), encoded by (peg.1201) or (peg.1437) or (peg.3130) or (peg.314) or (peg.3539) or (peg.4101).

Glutathione synthesis
- ATP + L-Glutamate + L-Cysteine → ADP + Phosphate + H+ + gamma-Glutamylcysteine in the cytosol. L-Glutamate:L-cysteine gamma-ligase (ADP-forming) (EC 6.3.2.2), encoded by peg.2596.
- ATP + Glycine + gamma-Glutamylcysteine → ADP + Phosphate + GSH + H+ in the cytosol. gamma-L-Glutamyl-L-cysteine:glycine ligase (ADP-forming) (EC 6.3.2.3), encoded by peg.2840.

Trehalose Uptake and Utilization
- H2O + TRHL ⇌ 2 D-Glucose in the cytosol. alpha,alpha-Trehalose glucohydrolase (EC 3.2.1.28), encoded by (peg.1158) or (peg.3610).
- H2O + Trehalose 6-phosphate ⇌ D-Glucose + D-glucose-6-phosphate in the cytosol. alpha,alpha-Trehalose-6-phosphate phosphoglucohydrolase (EC 3.2.1.93), encoded by peg.4073.

Serine-glyoxylate cycle
- H2O + 5-10-Methenyltetrahydrofolate ⇌ H+ + 10-Formyltetrahydrofolate in the cytosol. 5,10-Methenyltetrahydrofolate 5-hydrolase(decyclizing) (EC 6.3.4.3), encoded by peg.512.

Propanediol utilization
- Phosphate + H+ + Propionyl-CoA ⇌ CoA + Propionyl phosphate in the cytosol. acetyl-CoA:phosphate acetyltransferase (EC 2.3.1.8), encoded by peg.2233.

Formate dehydrogenase
- NAD + Formate → NADH + CO2 in the cytosol. Formate:NAD+ oxidoreductase (EC 1.2.1.2), encoded by (peg.1433 and peg.1434 and peg.1435) or (peg.1459) or (peg.3249 and peg.3250 and peg.3251 and peg.3252).

Ethanolamine utilization
- Aminoethanol → NH3 + Acetaldehyde in the cytosol. Ethanolamine ammonia-lyase (EC 4.3.1.7), encoded by peg.2370 and peg.2371.

tRNA processing
- Uracil + ribose-5-phosphate ⇌ H2O + Pseudouridine 5'-phosphate in the cytosol. Uracil hydro-lyase (adding D-ribose 5-phosphate) (EC 4.2.1.70), encoded by (peg.1048 and peg.1231 and peg.2512 and peg.58) or (peg.2254 and peg.3047) or (peg.3047 and peg.58).

Succinate dehydrogenase
- FAD + Succinate ⇌ Fumarate + FADH2 in the cytosol. Succinate:(acceptor) oxidoreductase (EC 1.3.99.1), encoded by (peg.3990 and peg.3991 and peg.3992 and peg.3993) or (peg.695 and peg.696 and peg.697 and peg.698).

Glyoxylate Synthesis
- Isocitrate ⇌ Succinate + Glyoxalate in the cytosol. Isocitrate glyoxylate-lyase (EC 4.1.3.1), encoded by peg.3852.